Peptidoglycan biosynthesis in Gardnerella vaginalis
Subsystem of 2702.517 (emmamglass/bacterialvaginosis_interactions), a genome-scale metabolic model of Gardnerella vaginalis. It holds 8 reactions and 6 genes.
The model file names no subsystems; reactions are grouped by the subsystem or pathway that their identifiers have in BiGG, VMH, KEGG or MetaCyc, so a group may be only a fragment of its pathway.
Gene identifiers with a prefix, such as slac:SKTS_14590, appear to be sequence matches in KEGG and can belong to other species.

1. Udp-N-Acetylmuramoyl-L-Alanyl-D-Glutamyl-L-Lysine:Alanyl-D-Alanine Ligase (Adp-Forming), EC 6.3.2.10
   UDP-N-acetylmuramoyl-L-alanyl-D-glutamyl-L-lysine + ATP + Ala-Ala ⇌ UDP-N-acetylmuramoyl-L-alanyl-D-glutamyl-L-lysyl-D-alanyl-D-alanine + ADP + Phosphate + H+  (cytosol)
   Genes: slac:SKTS_14590 or gva:HMPREF0424_1105

2. Undecaprenyl-diphosphate phosphohydrolase, EC 3.6.1.27
   Bactoprenyl diphosphate + H2O → Phosphate + 2 H+ + Undecaprenylphosphate  (cytosol)
   Genes: slu:KE3_1649

3. Udpmurac(Oyl-L-Ala-D-Gamma-Glu-L-Lys-D-Ala-D-Ala):Undecaprenyl-Phosphate Phospho-N-Acetylmuramoyl-Pentapeptide-Transferase, EC 2.7.8.13
   UDPMurAc(oyl-L-Ala-D-gamma-Glu-L-Lys-D-Ala-D-Ala) + Undecaprenylphosphate ⇌ MurAc(oyl-L-Ala-D-gamma-Glu-L-Lys-D-Ala-D-Ala)-diphospho- undecaprenol + UMP  (cytosol)
   Genes: gva:HMPREF0424_1104

4. Udp-N-Acetylmuramoyl-L-Alanyl-Gamma-D-Glutamyl-Meso-2,6-Diaminopimeloyl-D-Alanyl-D-Alanine:Undecaprenyl-Phosphate Phospho-N-Acetylmuramoyl-Pentapeptide-Transferase, EC 2.7.8.13
   Undecaprenylphosphate + UDP-N-acetylmuramoyl-L-alanyl-D-glutamyl-6-carboxy-L-lysyl-D-alanyl- D-alanine ⇌ UMP + Undecaprenyl-diphospho-N-acetylmuramoyl-L-alanyl-D-glutamyl-meso-2-6-diaminopimeloyl-D-alanyl-D-alanine  (cytosol)
   Genes: gva:HMPREF0424_1104

5. Udp-N-Acetyl-D-Glucosamine:Undecaprenyl-Diphospho-N-Acetylmuramoyl-L-Alanyl-Gamma-D-Glutamyl-Meso-2,6-Diaminopimeloyl-D-Alanyl-D-Alanine 4-Beta-N-Acetylglucosaminlytransferase, EC 2.4.1.227
   Undecaprenyl-diphospho-N-acetylmuramoyl-L-alanyl-D-glutamyl-meso-2-6-diaminopimeloyl-D-alanyl-D-alanine + UDP-N-acetylglucosamine ⇌ Undecaprenyl-diphospho-N-acetylmuramoyl--N-acetylglucosamine-L-ala-D-glu-meso-2-6-diaminopimeloyl-D-ala-D-ala + UDP  (cytosol)
   Genes: lxy:O159_16300 or gva:HMPREF0424_1101

6. Udp-N-Acetyl-D-Glucosamine:N-Acetyl-Alpha-D-Muramyl(Oyl-L-Ala-Gamma-D-Glu-L-Lys-D-Ala-D-Ala)-Diphosphoundecaprenol 4-Beta-N-Acetylglucosaminlytransferase, EC 2.4.1.227
   MurAc(oyl-L-Ala-D-gamma-Glu-L-Lys-D-Ala-D-Ala)-diphospho- undecaprenol + UDP-N-acetylglucosamine ⇌ Undecaprenyl-diphospho-N-acetylmuramoyl-(N-acetylglucosamine)-L-alanyl-gamma-D-glutamyl-L-lysyl-D-alanyl-D-alanine + UDP  (cytosol)
   Genes: lxy:O159_16300 or gva:HMPREF0424_1101

7. UDP-N-acetylmuramoyl-L-alanyl-D-glutamate:L-lysine ligase, EC 6.3.2.7
   ATP + L-Lysine + UDP-N-acetylmuramoyl-L-alanyl-D-glutamate → UDP-N-acetylmuramoyl-L-alanyl-gamma-D-glutamyl-L-lysine + ADP + Phosphate + H+  (cytosol)

8. UDP-N-acetylmuramoyl-L-alanyl-D-glutamyl-L-lysine:alanyl-D-alanine, EC 6.3.2.10
   ATP + Ala-Ala + UDP-N-acetylmuramoyl-L-alanyl-gamma-D-glutamyl-L-lysine → UDPMurAc(oyl-L-Ala-D-gamma-Glu-L-Lys-D-Ala-D-Ala) + ADP + Phosphate + H+  (cytosol)